One subsystem of 487.517 (emmamglass/Bacterial_Pathogens_GENRE_Database), a genome-scale metabolic model of Neisseria meningitidis: 20 reactions and 25 genes.
The model file names no subsystems; reactions are grouped by the subsystem or pathway that their identifiers have in BiGG, VMH, KEGG or MetaCyc, so a group may be only a fragment of its pathway.
Identifiers like nme:NMB1640 are KEGG genes, often of other species, which seem to stand in for this genome's matching genes.

reaction | equation | compartment | EC | gene rule | PMID
3Php Transaminase | 2-Oxoglutarate + phosphoserine ⇌ L-Glutamate + 3-Phosphonooxypyruvate | cytosol | 2.6.1.52 | nme:NMB1640 | -
ATP:L-homoserine O-phosphotransferase | L-Homoserine + ATP → ADP + H+ + O-Phospho-L-homoserine | cytosol | 2.7.1.39 | nmw:NMAA_0127 or this:HZT40_22850 | -
O-Phospho-L-homoserine phospho-lyase (adding water) | O-Phospho-L-homoserine + H2O → Phosphate + L-Threonine | cytosol | 4.2.3.1, 4.2.99.2 | nmw:NMAA_0976 | -
L-serine dehydratase | L-Threonine → 2-Oxobutyrate + NH3 | cytosol | 4.3.1.19 | nma:NMA1096 | -
R09800 | Ectoine + H2O ⇌ (2S)-2-acetamido-4-aminobutanoate | cytosol | 3.5.4.44 | rei:IE4771_PB00253 | -
N2-acetyl-L-2,4-diaminobutanoate amidohydrolase | (2S)-2-acetamido-4-aminobutanoate + H2O ⇌ L-2,4-Diaminobutyrate + Acetate | cytosol | 3.5.1.-, 3.5.1.125 | daa:AKL17_0185 | -
Aspartate Kinase | ATP + L-Aspartate ⇌ 4-Phospho-L-aspartate + ADP | cytosol | 2.7.2.4 | nmp:NMBB_1722 | -
Aspartate-Semialdehyde Dehydrogenase | NADPH + H+ + 4-Phospho-L-aspartate ⇌ L-Aspartate4-semialdehyde + NADP + Phosphate | cytosol | 1.2.1.11 | kci:CKCE_0405 or nmp:NMBB_2392 | -
Homoserine Dehydrogenase | NAD + L-Homoserine ⇌ NADH + H+ + L-Aspartate4-semialdehyde | cytosol | 1.1.1.3 | nme:NMB1228 | -
Homoserine Dehydrogenase | NADP + L-Homoserine ⇌ NADPH + H+ + L-Aspartate4-semialdehyde | cytosol | 1.1.1.3 | nme:NMB1228 | -
D-Glycerate Dehydrogenase | NAD + Glycerate ⇌ Hydroxypyruvate + NADH + H+ | cytosol | 1.1.1.26, 1.1.1.29, 1.1.1.81 | nmx:NMA510612_0297 | -
L-O-Phosphoserine phosphohydrolase | H2O + phosphoserine → Phosphate + L-Serine | cytosol | 3.1.3.3 | apo:Arcpr_1465 or nmw:NMAA_0775 | -
L-Serine Ammonia-Lyase | L-Serine → Pyruvate + NH3 | cytosol | 4.2.1.13, 4.3.1.17, 4.3.1.19 | nma:NMA1096 or nmx:NMA510612_0067 | -
Cdp-Diacylglycerol:L-Serine 3-Phosphatidyltransferase | CDP-diacylglycerol + L-Serine ⇌ ps_BS + CMP + H+ | cytosol | 2.7.8.8 | nme:NMB1318 | -
Tryptophan Synthase | L-Serine + Indoleglycerol phosphate ⇌ H2O + L-Tryptophan + Glyceraldehyde3-phosphate | cytosol | 4.2.1.20 | nmq:NMBM04240196_1467 or nma:NMA0879 | -
5,10-Methylenetetrahydrofolate:glycine hydroxymethyltransferase | L-Serine + Tetrahydrofolate ⇌ H2O + Glycine + 5-10-Methylenetetrahydrofolate | cytosol | 2.1.2.1 | nma:NMA1254 | -
Glycine-Cleavage Complex (Lipoylprotein), Mitochondrial | Glycine + H+ + Lipoylprotein ⇌ S-Aminomethyldihydrolipoylprotein + CO2 | cytosol | 1.4.4.2 | nmw:NMAA_1392 | -
S-Aminomethyldihydrolipoylprotein:(6S)-Tetrahydrofolate Aminomethyltransferase (Ammonia-Forming) | Tetrahydrofolate + S-Aminomethyldihydrolipoylprotein ⇌ NH3 + 5-10-Methylenetetrahydrofolate + Dihydrolipolprotein | cytosol | 2.1.2.10 | nms:NMBM01240355_0573 or mym:A176_000558 | -
dihydrolipoylprotein:NAD+ oxidoreductase | Dihydrolipolprotein + NAD ⇌ Lipoylprotein + NADH + H+ | cytosol | 1.8.1.4 | nma:NMA1556 or nmw:NMAA_0753 or nmq:NMBM04240196_1214 | -
L-Serine Hydro-Lyase (Adding Homocysteine; L-Cystathionine-Forming) | L-Serine + Homocysteine ⇌ H2O + (2R)-2-azaniumyl-4-{[(2R)-2-azaniumyl-2-carboxylatoethyl]sulfanyl}butanoate | cytosol | 4.2.1.22 | - | -

Genes: nme:NMB1640, nma:NMA1096, nmx:NMA510612_0067, nmw:NMAA_0976, nma:NMA1556, nmw:NMAA_0753, nmq:NMBM04240196_1214, nme:NMB1318, nmw:NMAA_0127, this:HZT40_22850, daa:AKL17_0185, nmq:NMBM04240196_1467, nma:NMA0879, rei:IE4771_PB00253, nmp:NMBB_1722, nmw:NMAA_1392, kci:CKCE_0405, nmp:NMBB_2392, nms:NMBM01240355_0573, mym:A176_000558, nma:NMA1254, nmx:NMA510612_0297, apo:Arcpr_1465, nmw:NMAA_0775, nme:NMB1228

Subsystem: Glycine, serine and threonine metabolism